Pathway: Sphingolipid metabolism - Streptomyces sp. YIM 121038
KEGG pathway styi00600
Organism: Streptomyces sp. YIM 121038 (Prokaryotes > Bacteria > Actinomycetota > Streptomyces)
Projected from a reference pathway through KEGG orthologs, so not all of it need apply to this organism.
Class: Metabolism > Lipid metabolism

[Reactions]
* Digalactosylceramide => Galactosylceramide. Digalactosylceramide + H2O <=> Galactosylceramide + D-Galactose (R04019, EC 3.2.1.22). Catalysed by alpha-galactosidase: melA (C9F11_03025); alpha-galactosidase: rafA (C9F11_33385), agaA (C9F11_37155).
* Lactosylceramide => Glucosylceramide. Lactosylceramide + H2O <=> Glucosylceramide + D-Galactose (R03355, EC 3.2.1.23). Catalysed by beta-galactosidase: lacZ (C9F11_31150).
* Gangliotriaosylceramide-II3 sulfate => Lactosylceramide sulfate. Gangliotriaosylceramide-II3 sulfate + H2O <=> Lactosylceramide sulfate + N-Acetyl-D-galactosamine (R12963, EC 3.2.1.52). Catalysed by hexosaminidase: C9F11_15420, exo_I1 (C9F11_16270), exo_I2 (C9F11_25490).
* GM4 => Galactosylceramide. Galactosylceramide + N-Acetylneuraminate <=> GM4 + H2O (R04018, EC 3.2.1.18). Catalysed by sialidase-1: nedA1 (C9F11_12665), nedA2 (C9F11_32565).
* Globoside => alpha-D-Galactosyl-(1->4)-beta-D-galactosyl-(1->4)-beta-D-glucosyl-(1<->1)-ceramide. alpha-D-Galactosyl-(1->4)-beta-D-galactosyl-(1->4)-beta-D-glucosyl-(1<->1)-ceramide + N-Acetyl-D-galactosamine <=> Globoside + H2O (R04184, EC 3.2.1.52). Catalysed by hexosaminidase: C9F11_15420, exo_I1, exo_I2.
* alpha-D-Galactosyl-(1->4)-beta-D-galactosyl-(1->4)-beta-D-glucosyl-(1<->1)-ceramide => Lactosylceramide. alpha-D-Galactosyl-(1->4)-beta-D-galactosyl-(1->4)-beta-D-glucosyl-(1<->1)-ceramide + H2O <=> D-Galactose + Lactosylceramide (R03618, EC 3.2.1.22). Catalysed by alpha-galactosidase: melA; alpha-galactosidase: rafA, agaA.
* N-Acetyl-D-galactosaminyl-(N-acetylneuraminyl)-D-galactosyl-D-glucosylceramide => GM3. N-Acetyl-D-galactosaminyl-(N-acetylneuraminyl)-D-galactosyl-D-glucosylceramide + H2O <=> GM3 + N-Acetyl-D-galactosamine (R04586, EC 3.2.1.52). Catalysed by hexosaminidase: C9F11_15420, exo_I1, exo_I2.
* GM3 => Lactosylceramide. Lactosylceramide + N-Acetylneuraminate <=> GM3 + H2O (R03491, EC 3.2.1.18). Catalysed by sialidase-1: nedA1, nedA2.
* GA2 => Lactosylceramide. GA2 + H2O <=> Lactosylceramide + N-Acetyl-D-galactosamine (R03492, EC 3.2.1.52). Catalysed by hexosaminidase: C9F11_15420, exo_I1, exo_I2.
